AGORA2 Erysipelotrichaceae nov ERR2230108: Pyrimidine catabolism
Organism: Erysipelotrichaceae nov ERR2230108
6 reactions and 4 genes.

- dCMP + H2O + H+ ⇌ dUMP + Ammonium in the cytosol. DCMP Deaminase (EC 3.5.4.12), encoded by ERR2230108.contigs.RAST.CDS.1895. Rhea 22927; KEGG R01663; MetaNetX MNXR97185.
- Deoxycytidine + H2O + H+ → Deoxyuridine + Ammonium in the cytosol. Deoxycytidine Deaminase (EC 3.5.4.5), encoded by ERR2230108.contigs.RAST.CDS.2522. Rhea 13436; KEGG R02485; MetaNetX MNXR97207.
- dUTP + H2O → dUMP + H+ + Diphosphate in the cytosol. DUTP Diphosphatase (EC 3.6.1.-, 3.6.1.23, 3.6.1.9), encoded by ERR2230108.contigs.RAST.CDS.2814. Rhea 10251; KEGG R02100; MetaNetX MNXR97822.
- Cytidine + H2O + H+ → Ammonium + Uridine in the cytosol. Cytidine Deaminase (EC 3.5.4.5), encoded by ERR2230108.contigs.RAST.CDS.2522. Rhea 16072; KEGG R01878; MetaNetX MNXR97039.
- phosphate + Uridine ⇌ alpha-D-Ribose 1-phosphate + uracil in the cytosol. Pyrimidine-Nucleoside Phosphorylase (Uracil) (EC 2.4.2.2, 2.4.2.3), encoded by ERR2230108.contigs.RAST.CDS.493. Rhea 24391; KEGG R01876; MetaNetX MNXR103377.
- cytosine + alpha-D-Ribose 1-phosphate ⇌ Cytidine + phosphate in the cytosol. pyrimidine nucleoside phosphorylase cytosine (EC 2.4.2.2), encoded by ERR2230108.contigs.RAST.CDS.493. MetaNetX MNXR4547.